One subsystem of Lactobacillus oligofermentans DSM 15707 = LMG 22743 (Tjmoutinho/Lactobacillus), a genome-scale metabolic model of Paucilactobacillus oligofermentans DSM 15707 = LMG 22743: 10 reactions and 16 genes.
The model file names no subsystems; reactions are grouped by the subsystem or pathway that their identifiers have in BiGG, VMH, KEGG or MetaCyc, so a group may be only a fragment of its pathway.

1. ATP:D-ribulose 5-phosphotransferase, EC 2.7.1.16, 2.7.1.47
   ATP + D-Ribulose <=> ADP + H+ + D-Ribulose5-phosphate  (cytosol)
   Genes: 1423778_._4_._peg_._1081 or 1423778_._4_._peg_._177

2. D-xylose aldose-ketose-isomerase, EC 5.3.1.5
   Xylose <=> D-Lyxulose  (cytosol)
   Genes: 1423778_._4_._peg_._929 or 1423778_._4_._peg_._377

3. ATP:D-xylulose 5-phosphotransferase, EC 2.7.1.17
   ATP + D-Lyxulose <=> ADP + H+ + D-Xylulose5-phosphate  (cytosol)
   Genes: 1423778_._4_._peg_._1226 or 1423778_._4_._peg_._928

4. L-ribulose-5-phosphate 4-epimerase, EC 5.1.3.4
   L-ribulose-5-phosphate <=> D-Xylulose5-phosphate  (cytosol)
   Genes: 1423778_._4_._peg_._1080 or 1423778_._4_._peg_._1224

5. UTP:alpha-D-glucose-1-phosphate uridylyltransferase, EC 2.7.7.9
   UTP + Glucose-1-phosphate <=> PPi + UDP-glucose  (cytosol)
   Genes: 1423778_._4_._peg_._321

6. L-Arabitol:NADP+ 1-oxidoreductase, EC 1.1.1.21
   NADP + L-Lyxitol <=> NADPH + H+ + L-Arabinose  (cytosol)
   Genes: 1423778_._4_._peg_._1059 or 1423778_._4_._peg_._184

7. L-Arabinose aldose-ketose-isomerase, EC 5.3.1.4
   L-Arabinose <=> L-Ribulose  (cytosol)
   Genes: 1423778_._4_._peg_._1057 or (1423778_._4_._peg_._27 or 1423778_._4_._peg_._684)

8. ATP:L-ribulose 5-phosphotransferase, EC 2.7.1.16
   ATP + L-Ribulose <=> ADP + H+ + L-ribulose-5-phosphate  (cytosol)
   Genes: 1423778_._4_._peg_._1081

9. L-ribulose-5-phosphate 3-epimerase, EC 5.-.-.-, 5.1.3.1, 5.1.3.22
   L-ribulose-5-phosphate <=> L-Xylulose 5-phosphate  (cytosol)
   Genes: 1423778_._4_._peg_._931

10. L-xylulose 1-phosphate glycolaldehyde-lyase (glycerone-phosphate-forming), EC 4.1.2.19
   L-Xylulose 1-phosphate <=> Glycerone-phosphate + Glycolaldehyde  (cytosol)
   Genes: 1423778_._4_._peg_._1040

Subsystem: Pentose and glucuronate interconversions